N-Glycan biosynthesis in Rhodotorula toruloides NP11
Subsystem of Rhodosporidium toruloides-GEM_v1.3.0 (SysBioChalmers/MESBcourse), a genome-scale metabolic model of Rhodotorula toruloides NP11. It holds 3 reactions and 3 genes.

1. beta-1,4 mannosyltransferase, EC 2.4.1.142
   GDP-alpha-D-mannose + N,N'-diacetylchitobiosyldiphosphodolichol -> beta-D-mannosyldiacetylchitobiosyldiphosphodolichol + GDP  (cytoplasm)
   Genes: RHTO_08101
   Rhea 13865; KEGG R04502;R05972; MetaNetX MNXR96236;MNXR108930;MNXR124392;MNXR135333
   Note: Included by getModelFromHomology

2. dolichol kinase, EC 2.7.1.108
   CTP + dolichol -> CDP + dolichyl phosphate + H+  (cytoplasm)
   Genes: RHTO_00452
   Rhea 13133; KEGG R01018; MetaNetX MNXR106791;MNXR135082
   Note: Included by getModelFromHomology

3. dolichyl-phosphate D-mannosyltransferase, EC 2.4.1.83
   dolichyl phosphate [cytoplasm] + GDP-alpha-D-mannose [cytoplasm] -> dolichyl D-mannosyl phosphate [endoplasmic reticulum] + GDP [cytoplasm]
   Genes: RHTO_06635
   Rhea 21184; MetaNetX MNXR115158
   Note: Included by getModelFromHomology

Genes: RHTO_08101, RHTO_00452, RHTO_06635